Path2Models BMID000000140264: Fatty acid degradation
Organism: Escherichia coli O1:K1 / APEC
33 reactions and 14 genes.
The model assigns no subsystems; reactions are grouped by the KEGG pathway of their KEGG reaction, so a group may be only a fragment of its pathway. Arrows are two-way because the pipeline did not curate directions.

reaction | equation | compartment | EC | gene rule | PMID
MNXR54966_i: Palmitoyl-CoA:oxygen 2-oxidoreductase | H(+) + palmitoyl-CoA + FAD <=> H(+) + FADH2 + (E)-hexadec-2-enoyl-CoA | intracellular | 1.3.3.6, 1.3.8.7, 1.3.8.8, 1.3.8.9, 1.3.99.-, 1.3.99.13, 1.3.99.3 | APECO1_1746 | -
MNXR1871_i: (S)-3-Hydroxyhexadecanoyl-CoA hydro-lyase | H2O + (E)-hexadec-2-enoyl-CoA <=> (S)-3-hydroxypalmitoyl-CoA | intracellular | 4.2.1.17, 4.2.1.74 | APECO1_2611 or APECO1_4225 | -
MNXR2906_i: (S)-3-Hydroxyhexadecanoyl-CoA:NAD+ oxidoreductase | H(+) + NADH(2-) + 3-oxopalmitoyl-CoA(4-) <=> NAD(+) + (S)-3-hydroxypalmitoyl-CoA | intracellular | 1.1.1.211, 1.1.1.35 | APECO1_2611 or APECO1_4225 | -
MNXR2899_i: (S)-3-Hydroxybutanoyl-CoA:NAD+ oxidoreductase | H(+) + NADH(2-) + acetoacetyl-CoA(4-) <=> (S)-3-hydroxybutanoyl-CoA(4-) + NAD(+) | intracellular | 1.1.1.157, 1.1.1.211, 1.1.1.35 | APECO1_2611 or APECO1_4225 | -
MNXR1863_i: (S)-3-Hydroxybutanoyl-CoA hydro-lyase | H2O + crotonoyl-CoA(4-) <=> (S)-3-hydroxybutanoyl-CoA(4-) | intracellular | 4.2.1.-, 4.2.1.116, 4.2.1.17, 4.2.1.55 | APECO1_2611 or APECO1_4225 | -
MNXR6494_i: (S)-3-Hydroxybutanoyl-CoA 3-epimerase | (R)-3-hydroxybutanoyl-CoA(4-) <=> (S)-3-hydroxybutanoyl-CoA(4-) | intracellular | 5.1.2.3 | APECO1_2611 or APECO1_4225 | -
MNXR2901_i: (S)-hydroxyhexanoyl-CoA:NAD+ oxidoreductase | H(+) + NADH(2-) + 3-oxohexanoyl-CoA <=> (S)-3-hydroxyhexanoyl-CoA + NAD(+) | intracellular | 1.1.1.211, 1.1.1.35 | APECO1_2611 or APECO1_4225 | -
MNXR1866_i: (S)-Hydroxyhexanoyl-CoA hydro-lyase | H2O + trans-hex-2-enoyl-CoA <=> (S)-3-hydroxyhexanoyl-CoA | intracellular | 4.2.1.-, 4.2.1.17, 4.2.1.74 | APECO1_2611 or APECO1_4225 | -
MNXR2902_i: (S)-hydroxyoctanoyl-CoA:NAD+ oxidoreductase | H(+) + NADH(2-) + 3-oxooctanoyl-CoA <=> (S)-3-hydroxyoctanoyl-CoA + NAD(+) | intracellular | 1.1.1.211, 1.1.1.35 | APECO1_2611 or APECO1_4225 | -
MNXR1867_i: (S)-Hydroxyoctanoyl-CoA hydro-lyase | H2O + trans-oct-2-enoyl-CoA <=> (S)-3-hydroxyoctanoyl-CoA | intracellular | 4.2.1.17, 4.2.1.74 | APECO1_2611 or APECO1_4225 | -
MNXR2903_i: (S)-hydroxydecanoyl-CoA:NAD+ oxidoreductase | H(+) + NADH(2-) + 3-oxodecanoyl-CoA <=> (S)-3-hydroxydecanoyl-CoA + NAD(+) | intracellular | 1.1.1.211, 1.1.1.35 | APECO1_2611 or APECO1_4225 | -
MNXR1868_i: (S)-Hydroxydecanoyl-CoA hydro-lyase | H2O + trans-dec-2-enoyl-CoA <=> (S)-3-hydroxydecanoyl-CoA | intracellular | 4.2.1.17, 4.2.1.74 | APECO1_2611 or APECO1_4225 | -
MNXR2904_i: (S)-3-hydroxydodecanoyl-CoA:NAD+ oxidoreductase | H(+) + NADH(2-) + 3-oxolauroyl-CoA <=> (S)-3-hydroxylauroyl-CoA + NAD(+) | intracellular | 1.1.1.211, 1.1.1.35 | APECO1_2611 or APECO1_4225 | -
MNXR1869_i: (S)-3-Hydroxydodecanoyl-CoA hydro-lyase | H2O + trans-dodec-2-enoyl-CoA(4-) <=> (S)-3-hydroxylauroyl-CoA | intracellular | 4.2.1.17, 4.2.1.74 | APECO1_2611 or APECO1_4225 | -
MNXR5765_i: primary_alcohol:NAD+ oxidoreductase | H(+) + NADH(2-) + aldehyde <=> NAD(+) + a primary alcohol | intracellular | 1.1.1.1, 1.1.1.71 | APECO1_1645 or APECO1_2864 or APECO1_355 or APECO1_614 | -
MNXR2905_i: (S)-3-Hydroxytetradecanoyl-CoA:NAD+ oxidoreductase | H(+) + NADH(2-) + 3-oxotetradecanoyl-CoA <=> (S)-3-hydroxytetradecanoyl-CoA + NAD(+) | intracellular | 1.1.1.211, 1.1.1.35 | APECO1_2611 or APECO1_4225 | -
MNXR1870_i: (S)-3-Hydroxytetradecanoyl-CoA hydro-lyase | H2O + trans-tetradec-2-enoyl-CoA <=> (S)-3-hydroxytetradecanoyl-CoA | intracellular | 4.2.1.17, 4.2.1.74 | APECO1_2611 or APECO1_4225 | -
MNXR54963_i: Decanoyl-CoA:(acceptor) 2,3-oxidoreductase | H(+) + FADH2 + trans-dec-2-enoyl-CoA <=> H(+) + decanoyl-CoA + FAD | intracellular | 1.3.3.6, 1.3.8.7, 1.3.8.8, 1.3.99.-, 1.3.99.13, 1.3.99.3 | APECO1_1746 | -
MNXR346_i: Decanoyl-CoA:acetyl-CoA C-acyltransferase | CoA + 3-oxolauroyl-CoA <=> acetyl-CoA(4-) + decanoyl-CoA | intracellular | 2.3.1.155, 2.3.1.16, 2.3.1.9 | APECO1_2612 or APECO1_4224 | -
MNXR343_i: butanoyl-CoA:acetyl-CoA C-butanoyltransferase | CoA + 3-oxohexanoyl-CoA <=> acetyl-CoA(4-) + butanoyl-CoA | intracellular | 2.3.1.155, 2.3.1.16, 2.3.1.9 | APECO1_3662 or APECO1_4335 or APECO1_43352 or APECO1_2612 or APECO1_4224 | -
MNXR344_i: Hexanoyl-CoA:acetyl-CoA C-acyltransferase | CoA + 3-oxooctanoyl-CoA <=> acetyl-CoA(4-) + hexanoyl-CoA | intracellular | 2.3.1.155, 2.3.1.16, 2.3.1.9 | APECO1_2612 or APECO1_4224 | -
MNXR345_i: Octanoyl-CoA:acetyl-CoA C-acyltransferase | CoA + 3-oxodecanoyl-CoA <=> acetyl-CoA(4-) + octanoyl-CoA(4-) | intracellular | 2.3.1.155, 2.3.1.16, 2.3.1.9 | APECO1_2612 or APECO1_4224 | -
MNXR347_i: Lauroyl-CoA:acetyl-CoA C-acyltransferase | CoA + 3-oxotetradecanoyl-CoA <=> acetyl-CoA(4-) + lauroyl-CoA(4-) | intracellular | 2.3.1.155, 2.3.1.16, 2.3.1.9 | APECO1_2612 or APECO1_4224 | -
MNXR348_i: myristoyl-CoA:acetylCoA C-myristoyltransferase | CoA + 3-oxopalmitoyl-CoA(4-) <=> acetyl-CoA(4-) + myristoyl-CoA(4-) | intracellular | 2.3.1.155, 2.3.1.16, 2.3.1.9 | APECO1_2612 or APECO1_4224 | -
MNXR341_i: Acetyl-CoA:acetyl-CoA C-acetyltransferase | CoA + acetoacetyl-CoA(4-) <=> 2 acetyl-CoA(4-) | intracellular | 2.3.1.16, 2.3.1.9 | APECO1_3662 or APECO1_4335 or APECO1_43352 | -
MNXR54965_i: Tetradecanoyl-CoA:(acceptor) 2,3-oxidoreductase | H(+) + myristoyl-CoA(4-) + FAD <=> H(+) + FADH2 + trans-tetradec-2-enoyl-CoA | intracellular | 1.3.3.6, 1.3.8.7, 1.3.8.8, 1.3.8.9, 1.3.99.-, 1.3.99.13, 1.3.99.3 | APECO1_1746 | -
MNXR54964_i: Lauroyl-CoA:(acceptor) 2,3-oxidoreductase | H(+) + lauroyl-CoA(4-) + FAD <=> H(+) + FADH2 + trans-dodec-2-enoyl-CoA(4-) | intracellular | 1.3.3.6, 1.3.8.7, 1.3.8.8, 1.3.99.-, 1.3.99.13, 1.3.99.3 | APECO1_1746 | -
MNXR54962_i: Octanoyl-CoA:oxygen 2-oxidoreductase | H(+) + octanoyl-CoA(4-) + FAD <=> H(+) + FADH2 + trans-oct-2-enoyl-CoA | intracellular | 1.3.3.6, 1.3.8.7, 1.3.8.8, 1.3.99.-, 1.3.99.13, 1.3.99.3 | APECO1_1746 | -
MNXR54961_i: Hexanoyl-CoA:(acceptor) 2,3-oxidoreductase | H(+) + FADH2 + trans-hex-2-enoyl-CoA <=> H(+) + hexanoyl-CoA + FAD | intracellular | 1.3.3.6, 1.3.8.1, 1.3.8.7, 1.3.8.8, 1.3.99.-, 1.3.99.13, 1.3.99.2, 1.3.99.3 | APECO1_1746 | -
MNXR54960_i: Butanoyl-CoA:oxygen 2-oxidoreductase | H(+) + crotonoyl-CoA(4-) + FADH2 <=> H(+) + butanoyl-CoA + FAD | intracellular | 1.3.3.6, 1.3.8.1, 1.3.8.7, 1.3.99.-, 1.3.99.2, 1.3.99.3 | APECO1_1746 | -
MNXR59248_i: Long-chain-fatty-acid:[acyl-carrier-protein] ligase (AMP-forming) | ATP + oleate + holo-[acyl-carrier protein] <=> diphosphate(3-) + AMP + acyl-[acyl-carrier protein] | intracellular | 6.2.1.20 | APECO1_3670 | -
MNXR2003_i: Palmitate:CoA ligase (AMP-forming) | diphosphate(3-) + AMP + palmitoyl-CoA <=> palmitate + CoA + ATP | intracellular | 6.2.1.12, 6.2.1.3 | APECO1_863 | -
MNXR41664_i: cis,cis-3,6-Dodecadienoyl-CoA delta3-cis-delta2-trans-isomerase | trans,cis-Lauro-2,6-dienoyl-CoA <=> cis,cis-3,6-Dodecadienoyl-CoA | intracellular | 5.3.3.8 | APECO1_2611 or APECO1_4225 | -

Genes: APECO1_1746, APECO1_2611, APECO1_4225, APECO1_3670, APECO1_3662, APECO1_4335, APECO1_43352, APECO1_2612, APECO1_4224, APECO1_1645, APECO1_2864, APECO1_355, APECO1_614, APECO1_863